AGORA 1.03 Bifidobacterium bifidum NCIMB 41171: Urea cycle
Organism: Bifidobacterium bifidum NCIMB 41171
4 reactions and 3 genes.

reaction | equation | compartment | EC | gene rule | PMID
ACGS: N-acetylglutamate synthase | Acetyl-CoA + L-glutamate(1-) → N-acetyl-L-glutamate(2-) + CoA + H+ | cytosol | 2.3.1.1 | 398513.5.peg.584 | -
AGPR: N-acetyl-g-glutamyl-phosphate reductase | 2-acetamido-5-oxopentanoate + NADP+ + phosphate ⇌ N-acetyl-L-gamma-glutamyl phosphate(3-) + H+ + NADPH | cytosol | 1.2.1.38 | 398513.5.peg.585 | -
G5SADs: L-Glutamate 5-Semialdehyde Dehydratase (Spontaneous) | L-Glutamate 5-semialdehyde → 1-Pyrroline-5-carboxylate + H2O + H+ | cytosol | - | - | -
OCBT: ornithine carbamoyltransferase | Carbamoyl phosphate + Ornithine ⇌ L-citrulline + H+ + phosphate | cytosol | 2.1.3.3 | 398513.5.peg.581 | -